Glutathione metabolism in Chlamydia trachomatis Ia/SotonIa3
Subsystem of Path2Models BMID000000142280, a genome-scale metabolic model of Chlamydia trachomatis Ia/SotonIa3. It holds 4 reactions and 5 genes.
The model assigns no subsystems; reactions are grouped by the KEGG pathway of their KEGG reaction, so a group may be only a fragment of its pathway. Arrows are two-way because the pipeline did not curate directions.

- CO(2) + D-ribulose 5-phosphate(2-) + NADPH ⇌ 6-phosphonatooxy-D-gluconate + NADP(+) in the intracellular. 6-phospho-D-gluconate:NADP+ 2-oxidoreductase (decarboxylating) (EC 1.1.1.-, 1.1.1.44), encoded by SOTONIA3_00066 or MetaCyc_GJU4_67_MONOMER. KEGG R01528.
- H(+) + 6-O-phosphono-D-glucono-1,5-lactone + NADPH ⇌ NADP(+) + beta-D-glucose 6-phosphate(2-) in the intracellular. D-glucose-6-phosphate:NADP+ 1-oxidoreductase (EC 1.1.1.49), encoded by SOTONIA3_00192 or MetaCyc_GJU4_194_MONOMER. KEGG R00835, R02736.
- H2O + L-cysteinylglycine ⇌ glycine + L-cysteine zwitterion in the intracellular. L-cysteinylglycine dipeptidase (EC 3.4.11.1, 3.4.11.2, 3.4.11.23, 3.4.13.-, 3.4.13.18, 3.4.13.3), encoded by SOTONIA3_00047. KEGG R00899.
- H2O + R-S-Cysteinylglycine ⇌ S-alkyl-L-cysteine + glycine in the intracellular. R04951 (EC 3.4.11.1, 3.4.11.2, 3.4.11.23, 3.4.13.-), encoded by SOTONIA3_00047. KEGG R04951.